PWY-8328 in Megasphaera sp. MJR8396C
Subsystem of 2775506928_genes (wtscott31/megasphaera-mjr8396c-gem), a genome-scale metabolic model of Megasphaera sp. MJR8396C. It holds 3 reactions.

- ATP + CoA + Acetate => PPi + H+ + AMP + Acetyl-CoA in the cytosol. Acetate:CoA ligase (AMP-forming) (EC 6.2.1.1), no gene assigned.
- ATP + Acetate => PPi + Acetyl adenylate in the cytosol. ATP:acetate adenylyltransferase (EC 6.2.1.1), no gene assigned.
- CoA + Acetyl adenylate => H+ + AMP + Acetyl-CoA in the cytosol. acetyl adenylate:CoA acetyltransferase (EC 6.2.1.1), no gene assigned.